Methane metabolism in Escherichia coli BCE007 MS 11
Subsystem of AGORA2 Escherichia coli BCE007 MS 11, a genome-scale metabolic model of Escherichia coli BCE007 MS 11, version 2.01. It holds 5 reactions and 7 genes.

- D-arabino-6-Phospho-hex-3-ulose <=> D-Fructose 6-phosphate in the cytosol. 6-phospho-3-hexuloisomerase (EC 5.3.1.27), encoded by ECBCE007MS11_RS06210 or WP_001149581.1. MetaNetX MNXR85335.
- alpha,beta-Dihydroxyethyl-ThDP + formaldehyde <=> glycerone + H+ + Thiamine diphosphate in the cytosol. alpha,beta-Dihydroxyethyl-TPP:formaldehyde glycolaldehydetransferase, encoded by WP_000006794.1.
- formaldehyde + D-xylulose 5-phosphate(2-) <=> glycerone + Glyceraldehyde 3-phosphate in the cytosol. D-Xylulose-5-phosphate:formaldehyde glycolaldehydetransferase, encoded by WP_000006794.1.
- hydroxymethylglutathione + NAD+ <=> S-formylglutathionate(1-) + H+ + NADH in the cytosol. formaldehyde dehydrogenase (EC 1.1.1, 1.1.1.284), encoded by ECBCE007MS11_RS22395 or ECBCE007MS11_RS30695 or WP_000842102.1. MetaNetX MNXR2062.
- S-(hydroxymethyl)glutathione(1-) + NADP+ <=> S-formylglutathionate(1-) + H+ + NADPH in the cytosol. S-(hydroxymethyl)glutathione:NADP+ oxidoreductase (EC 1.1.1.284), encoded by WP_000646173.1 or (ECBCE007MS11_RS30695 or WP_000842102.1 or ECBCE007MS11_RS22395). MetaNetX MNXR8605.

Genes: ECBCE007MS11_RS06210, WP_001149581.1, WP_000006794.1, ECBCE007MS11_RS22395, ECBCE007MS11_RS30695, WP_000842102.1, WP_000646173.1